One subsystem of MEint283 (joshamilton/Hamilton_acI_2017), a genome-scale metabolic model of an organism or community that the file does not name: 4 reactions and 2 genes.
The model file names no subsystems; reactions are grouped by the subsystem or pathway that their identifiers have in BiGG, VMH, KEGG or MetaCyc, so a group may be only a fragment of its pathway.

- Glycerophosphoethanolamine => Glycerol-3-phosphate + Aminoethanol in the cytosol. sn-Glycero-3-phosphoethanolamine glycerophosphohydrolase (EC 3.1.4.2, 3.1.4.46), encoded by MEint283_CDS_1079.
- Glycerol-3-phosphate <=> Glycerone-phosphate in the cytosol. sn-Glycerol-3-phosphate:NADP+ 2-oxidoreductase (EC 1.1.1.94), encoded by MEint283_CDS_997.
- Glycerol-3-phosphate <=> Glycerone-phosphate in the cytosol. sn-Glycerol-3-phosphate:NAD+ 2-oxidoreductase (EC 1.1.1.8, 1.1.1.94), encoded by MEint283_CDS_997.
- Glycerophosphocholine => Glycerol-3-phosphate + Choline in the cytosol. sn-Glycero-3-phosphocholine glycerophosphohydrolase (EC 3.1.4.2, 3.1.4.46), encoded by MEint283_CDS_1079.

Genes: MEint283_CDS_1079, MEint283_CDS_997

Subsystem: Glycerophospholipid metabolism